Reactions with no subsystem in an organism or community that the file does not name
Subsystem of 240828_M7 (carothersresearch/ECFERS), a genome-scale metabolic model of an organism or community that the file does not name. It holds 290 reactions.

1. R1
   Citrate + eEC4213 <=> eEC4213 + Isocitrate  (default_compartment)

2. R3
   Isocitrate + eEC4213 <=> eEC4213 + H2O + cis-Aconitate  (default_compartment)

3. R2
   Citrate + eEC4213 <=> eEC4213 + H2O + cis-Aconitate  (default_compartment)

4. R339
   Isocitrate + eEC4131 <=> eEC4131 + Succinate + Glyoxalate  (default_compartment)

5. R37
   ATP + CoA + Succinate + eEC6215 <=> eEC6215 + ADP + Phosphate + Succinyl-CoA  (default_compartment)

6. R14
   NAD + CoA + 2-Oxoglutarate + eEC1242 <=> eEC1242 + NADH + CO2 + H+ + Succinyl-CoA  (default_compartment)

7. R36
   NAD + CoA + 2-Oxoglutarate + eEC1814 <=> eEC1814 + NADH + CO2 + H+ + Succinyl-CoA  (default_compartment)

8. R72
   Succinyl-CoA + Dihydrolipoamide-E + eEC23161 <=> eEC23161 + CoA + S-Succinyldihydrolipoamide-E  (default_compartment)

9. R9
   2-Oxoglutarate + Enzyme N6-(lipoyl)lysine + eEC1242 <=> eEC1242 + CO2 + S-Succinyldihydrolipoamide-E  (default_compartment)

10. R13
   3-Carboxy-1-hydroxypropyl-ThPP + Enzyme N6-(lipoyl)lysine + eEC1242 <=> eEC1242 + TPP + S-Succinyldihydrolipoamide-E  (default_compartment)

11. R10
   2-Oxoglutarate + TPP + eEC1242 <=> eEC1242 + CO2 + 3-Carboxy-1-hydroxypropyl-ThPP  (default_compartment)

12. R11
   NAD + CoA + 2-Oxoadipate + eEC1242 <=> eEC1242 + NADH + CO2 + H+ + Glutaryl-CoA  (default_compartment)

13. R35
   NAD + CoA + 2-Oxoadipate + eEC1814 <=> eEC1814 + NADH + CO2 + H+ + Glutaryl-CoA  (default_compartment)

14. R73
   NAD + CoA + 2-Oxoadipate + eEC23161 <=> eEC23161 + NADH + CO2 + H+ + Glutaryl-CoA  (default_compartment)

15. R74
   Glutaryl-CoA + Dihydrolipoamide-E + eEC23161 <=> eEC23161 + CoA + S-Glutaryldihydrolipoamide-E  (default_compartment)

16. R12
   2-Oxoadipate + Enzyme N6-(lipoyl)lysine + eEC1242 <=> eEC1242 + CO2 + S-Glutaryldihydrolipoamide-E  (default_compartment)

17. R75
   NAD + CoA + 2-Oxoglutarate + eEC23161 <=> eEC23161 + NADH + CO2 + H+ + Succinyl-CoA  (default_compartment)

18. R29
   NAD + Protein N6-(dihydrolipoyl)lysine + eEC1814 <=> eEC1814 + NADH + H+ + Protein N6-(lipoyl)lysine  (default_compartment)

19. R580
   S-Adenosyl-L-methionine + Protein N6-(octanoyl)lysine + S-donor + eEC2818 <=> eEC2818 + L-Methionine + 5'-Deoxyadenosine + Protein N6-(lipoyl)lysine  (default_compartment)

20. R125
   Phosphate + PPi + S-Adenosyl-L-methionine + eEC2516 <=> eEC2516 + H2O + ATP + L-Methionine  (default_compartment)

21. R411
   Homocysteine + 5-Methyltetrahydropteroyltri-L-glutamate + eEC21114 <=> eEC21114 + L-Methionine + Tetrahydropteroyltri-L-glutamate  (default_compartment)

22. R569
   H2O + L-Methionine + trdox + eEC18414 <=> eEC18414 + trdrd + L-Methionine (R)-S-oxide  (default_compartment)

23. R60
   H+ + H2S2O3 + trdrd + O-Acetyl-L-serine + eEC25147 <=> eEC25147 + Acetate + Sulfite + L-Cysteine + trdox  (default_compartment)

24. R57
   H2S + O-Acetyl-L-serine + eEC25147 <=> eEC25147 + Acetate + L-Cysteine  (default_compartment)

25. R58
   H2S2O3 + O-Acetyl-L-serine + eEC25147 <=> eEC25147 + Acetate + L-Selenocysteine  (default_compartment)

26. R59
   O-Acetyl-L-serine + Selenide + eEC25147 <=> eEC25147 + Acetate + Selenocysteine  (default_compartment)

27. R210
   ATP + CoA + Acetate + eEC6211 <=> eEC6211 + PPi + AMP + Acetyl-CoA  (default_compartment)

28. R23
   NAD + CoA + Pyruvate + eEC1241 <=> eEC1241 + NADH + CO2 + Acetyl-CoA + H+  (default_compartment)

29. R32
   NAD + CoA + Pyruvate + eEC1814 <=> eEC1814 + NADH + CO2 + Acetyl-CoA + H+  (default_compartment)

30. R49
   Acetyl-CoA + Dihydrolipoamide-E + eEC23112 <=> eEC23112 + CoA + S-Acetyldihydrolipoamide-E  (default_compartment)

31. R21
   Pyruvate + Enzyme N6-(lipoyl)lysine + eEC1241 <=> eEC1241 + CO2 + S-Acetyldihydrolipoamide-E  (default_compartment)

32. R24
   2-Hydroxyethyl-ThPP + Enzyme N6-(lipoyl)lysine + eEC1241 <=> eEC1241 + TPP + S-Acetyldihydrolipoamide-E  (default_compartment)

33. R22
   Pyruvate + TPP + eEC1241 <=> eEC1241 + CO2 + 2-Hydroxyethyl-ThPP  (default_compartment)

34. R360
   Pyruvate + TPP + eEC2216 <=> eEC2216 + CO2 + 2-Hydroxyethyl-ThPP  (default_compartment)

35. R361
   TPP + ALCTT + eEC2216 <=> eEC2216 + Pyruvate + 2-Hydroxyethyl-ThPP  (default_compartment)

36. R50
   NAD + CoA + Pyruvate + eEC23112 <=> eEC23112 + NADH + CO2 + Acetyl-CoA + H+  (default_compartment)

37. R138
   Phosphate + Acetyl-CoA + eEC2318 <=> eEC2318 + CoA + Acetylphosphate  (default_compartment)

38. R247
   ATP + Acetate + eEC2721 <=> eEC2721 + ADP + Acetylphosphate  (default_compartment)

39. R248
   ATP + Propionate + eEC2721 <=> eEC2721 + ADP + Propionyl phosphate  (default_compartment)

40. R139
   Phosphate + Propionyl-CoA + eEC2318 <=> eEC2318 + CoA + Propionyl phosphate  (default_compartment)

41. R211
   CoA + Acetyl adenylate + eEC6211 <=> eEC6211 + AMP + Acetyl-CoA  (default_compartment)

42. R237
   Acetyl-CoA + Glycine + eEC23129 <=> eEC23129 + CoA + L-2-Amino-acetoacetate  (default_compartment)

43. R275
   NAD + L-Threonine + eEC111103 <=> eEC111103 + NADH + H+ + L-2-Amino-acetoacetate  (default_compartment)

44. R249
   ATP + Acetyl-CoA + CO2 + eEC6412 <=> eEC6412 + ADP + Phosphate + Malonyl-CoA  (default_compartment)

45. R250
   Acetyl-CoA + Carboxybiotin-carboxyl-carrier protein + eEC6412 <=> eEC6412 + Malonyl-CoA + Holo-[carboxylase]  (default_compartment)

46. R274
   Malonyl-CoA + ACP + eEC23139 <=> eEC23139 + CoA + Malonyl-acyl-carrierprotein-  (default_compartment)

47. R178
   Acyl-[acyl-carrier protein] + Malonyl-acyl-carrierprotein- + eEC23141 <=> eEC23141 + CO2 + ACP + 3-Oxoacyl-[acyl-carrier protein]  (default_compartment)

48. R179
   Malonyl-acyl-carrierprotein- + Acetyl-ACP + eEC23141 <=> eEC23141 + CO2 + ACP + Acetoacetyl-ACP  (default_compartment)

49. R180
   Malonyl-acyl-carrierprotein- + Dodecanoyl-ACP + eEC23141 <=> eEC23141 + CO2 + ACP + 3-oxotetradecanoyl-acp  (default_compartment)

50. R181
   Malonyl-acyl-carrierprotein- + Butyryl-ACP + eEC23141 <=> eEC23141 + CO2 + ACP + 3-Oxohexanoyl-[acp]  (default_compartment)

51. R182
   Malonyl-acyl-carrierprotein- + Hexanoyl-ACP + eEC23141 <=> eEC23141 + CO2 + ACP + 3-oxooctanoyl-acp  (default_compartment)

52. R183
   Malonyl-acyl-carrierprotein- + Octanoyl-ACP + eEC23141 <=> eEC23141 + CO2 + ACP + 3-oxodecanoyl-acp  (default_compartment)

53. R184
   Malonyl-acyl-carrierprotein- + Decanoyl-ACP + eEC23141 <=> eEC23141 + CO2 + ACP + 3-oxododecanoyl-acp  (default_compartment)

54. R185
   Malonyl-acyl-carrierprotein- + Myristoyl-ACP + eEC23141 <=> eEC23141 + CO2 + ACP + 3-oxohexadecanoyl-acp  (default_compartment)

55. R186
   Malonyl-acyl-carrierprotein- + hexadecanoyl-acp + eEC23141 <=> eEC23141 + CO2 + ACP + 3-Oxostearoyl-[acp]  (default_compartment)

56. R286
   Acetyl-CoA + ACP + eEC231180 <=> eEC231180 + CoA + Acetyl-ACP  (default_compartment)

57. R287
   Malonyl-acyl-carrierprotein- + Acetyl-ACP + eEC231180 <=> eEC231180 + CO2 + ACP + Acetoacetyl-ACP  (default_compartment)

58. R288
   Malonyl-acyl-carrierprotein- + Dodecanoyl-ACP + eEC231180 <=> eEC231180 + CO2 + ACP + 3-oxotetradecanoyl-acp  (default_compartment)

59. R289
   Malonyl-acyl-carrierprotein- + Butyryl-ACP + eEC231180 <=> eEC231180 + CO2 + ACP + 3-Oxohexanoyl-[acp]  (default_compartment)

60. R290
   Malonyl-acyl-carrierprotein- + Hexanoyl-ACP + eEC231180 <=> eEC231180 + CO2 + ACP + 3-oxooctanoyl-acp  (default_compartment)

61. R291
   Malonyl-acyl-carrierprotein- + Octanoyl-ACP + eEC231180 <=> eEC231180 + CO2 + ACP + 3-oxodecanoyl-acp  (default_compartment)

62. R292
   Malonyl-acyl-carrierprotein- + Decanoyl-ACP + eEC231180 <=> eEC231180 + CO2 + ACP + 3-oxododecanoyl-acp  (default_compartment)

63. R293
   Malonyl-acyl-carrierprotein- + Myristoyl-ACP + eEC231180 <=> eEC231180 + CO2 + ACP + 3-oxohexadecanoyl-acp  (default_compartment)

64. R349
   NADP + R-3-hydroxypalmitoyl-acyl-carrierprotein- + eEC111100 <=> eEC111100 + NADPH + H+ + 3-oxohexadecanoyl-acp  (default_compartment)

65. R345
   NADP + (R)-3-Hydroxyacyl-[acyl-carrier protein] + eEC111100 <=> eEC111100 + NADPH + H+ + 3-Oxoacyl-[acyl-carrier protein]  (default_compartment)

66. R346
   NADP + (R)-3-Hydroxybutanoyl-[acyl-carrier protein] + eEC111100 <=> eEC111100 + NADPH + H+ + Acetoacetyl-ACP  (default_compartment)

67. R347
   NADP + (R)-3-Hydroxydecanoyl-[acyl-carrier protein] + eEC111100 <=> eEC111100 + NADPH + 3-oxodecanoyl-acp  (default_compartment)

68. R348
   NADP + (R)-3-Hydroxyoctanoyl-[acyl-carrier protein] + eEC111100 <=> eEC111100 + NADPH + H+ + 3-oxooctanoyl-acp  (default_compartment)

69. R350
   NADP + HMA + eEC111100 <=> eEC111100 + NADPH + H+ + 3-oxotetradecanoyl-acp  (default_compartment)

70. R351
   NADP + D-3-Hydroxyhexanoyl-[acp] + eEC111100 <=> eEC111100 + NADPH + H+ + 3-Oxohexanoyl-[acp]  (default_compartment)

71. R352
   NADP + D-3-Hydroxydodecanoyl-[acp] + eEC111100 <=> eEC111100 + NADPH + H+ + 3-oxododecanoyl-acp  (default_compartment)

72. R353
   NADPH + H+ + 3-Oxostearoyl-[acp] + eEC111100 <=> eEC111100 + NADP + 3-Hydroxystearoyl-[acp]  (default_compartment)

73. R703
   Citrate + CoA + eEC23316 <=> eEC23316 + Acetyl-CoA + H2O + Oxaloacetate  (default_compartment)

74. R61
   NAD + L-Malate + eEC11137 <=> eEC11137 + NADH + Oxaloacetate + H+  (default_compartment)

75. R76
   ATP + Oxaloacetate + eEC41149 <=> eEC41149 + ADP + CO2 + Phosphoenolpyruvate  (default_compartment)

76. R41
   2-Phospho-D-glycerate + eEC42111 <=> eEC42111 + H2O + Phosphoenolpyruvate  (default_compartment)

77. R71
   H2O + ATP + Pyruvate + eEC2792 <=> eEC2792 + Phosphate + AMP + Phosphoenolpyruvate  (default_compartment)

78. R110
   Phosphate + Oxaloacetate + eEC41131 <=> eEC41131 + H2O + CO2 + Phosphoenolpyruvate  (default_compartment)

79. R130
   ATP + Pyruvate + eEC27140 <=> eEC27140 + ADP + Phosphoenolpyruvate  (default_compartment)

80. R131
   Pyruvate + GTP + eEC27140 <=> eEC27140 + GDP + Phosphoenolpyruvate  (default_compartment)

81. R132
   Pyruvate + CTP + eEC27140 <=> eEC27140 + Phosphoenolpyruvate + CDP  (default_compartment)

82. R133
   Pyruvate + UTP + eEC27140 <=> eEC27140 + UDP + Phosphoenolpyruvate  (default_compartment)

83. R134
   Pyruvate + ITP + eEC27140 <=> eEC27140 + Phosphoenolpyruvate + IDP  (default_compartment)

84. R135
   Pyruvate + dATP + eEC27140 <=> eEC27140 + Phosphoenolpyruvate + dADP  (default_compartment)

85. R136
   Pyruvate + dGTP + eEC27140 <=> eEC27140 + Phosphoenolpyruvate + dGDP  (default_compartment)

86. R137
   Pyruvate + NTP + eEC27140 <=> eEC27140 + Phosphoenolpyruvate + NDP  (default_compartment)

87. R365
   H2O + Phosphoenolpyruvate + D-Erythrose4-phosphate + eEC25154 <=> eEC25154 + Phosphate + DAHP  (default_compartment)

88. R653
   Phosphoenolpyruvate + 3-phosphoshikimate + eEC25119 <=> eEC25119 + Phosphate + 5-O--1-Carboxyvinyl-3-phosphoshikimate  (default_compartment)

89. R627
   5-O--1-Carboxyvinyl-3-phosphoshikimate + eEC4235 <=> eEC4235 + Phosphate + Chorismate  (default_compartment)

90. R320
   ITP + D-fructose-6-phosphate + eEC27111 <=> eEC27111 + IDP + D-fructose-1,6-bisphosphate  (default_compartment)

91. R325
   ITP + D-Tagatose 6-phosphate + eEC27111 <=> eEC27111 + IDP + D-Tagatose 1,6-biphosphate  (default_compartment)

92. R322
   ATP + D-Tagatose 6-phosphate + eEC27111 <=> eEC27111 + ADP + D-Tagatose 1,6-biphosphate  (default_compartment)

93. R323
   CTP + D-Tagatose 6-phosphate + eEC27111 <=> eEC27111 + CDP + D-Tagatose 1,6-biphosphate  (default_compartment)

94. R318
   CTP + D-fructose-6-phosphate + eEC27111 <=> eEC27111 + CDP + D-fructose-1,6-bisphosphate  (default_compartment)

95. R116
   D-fructose-1,6-bisphosphate + eEC41213 <=> eEC41213 + Glycerone-phosphate + Glyceraldehyde3-phosphate  (default_compartment)

96. R117
   1,6-di-O-phosphonato-beta-D-fructofuranose + eEC41213 <=> eEC41213 + Glycerone-phosphate + Glyceraldehyde3-phosphate  (default_compartment)

97. R118
   Sedoheptulose 1,7-bisphosphate + eEC41213 <=> eEC41213 + Glycerone-phosphate + D-Erythrose4-phosphate  (default_compartment)

98. R119
   D-fructose-1-phosphate + eEC41213 <=> eEC41213 + Glycerone-phosphate + D-Glyceraldehyde  (default_compartment)

99. R217
   Glyceraldehyde3-phosphate + eEC5311 <=> eEC5311 + Glycerone-phosphate  (default_compartment)

100. R461
   NADP + Glycerol + eEC1112 <=> eEC1112 + NADPH + H+ + D-Glyceraldehyde  (default_compartment)

101. R458
   NADP + Alcohol + eEC1112 <=> eEC1112 + NADPH + RCHO + H+  (default_compartment)

102. R459
   NADP + 1-Alcohol + eEC1112 <=> eEC1112 + NADPH + RCHO + H+  (default_compartment)

103. R517
   NAD + Alcohol + eEC1111 <=> eEC1111 + NADH + RCHO + H+  (default_compartment)

104. R518
   NAD + 1-Alcohol + eEC1111 <=> eEC1111 + NADH + RCHO + H+  (default_compartment)

105. R519
   NAD + Ethanol + eEC1111 <=> eEC1111 + NADH + H+ + Acetaldehyde  (default_compartment)

106. R460
   NADP + Ethanol + eEC1112 <=> eEC1112 + NADPH + H+ + Acetaldehyde  (default_compartment)

107. R568
   deoxyribose-5-phosphate + eEC4124 <=> eEC4124 + Acetaldehyde + Glyceraldehyde3-phosphate  (default_compartment)

108. R20
   NAD + Phosphate + Glyceraldehyde3-phosphate + eEC12112 <=> eEC12112 + NADH + H+ + 1,3-Bisphospho-D-glycerate  (default_compartment)

109. R39
   ATP + 3-Phosphoglycerate + eEC2723 <=> eEC2723 + ADP + 1,3-Bisphospho-D-glycerate  (default_compartment)

110. R43
   Glyceraldehyde3-phosphate + Sedoheptulose7-phosphate + eEC2211 <=> eEC2211 + ribose-5-phosphate + D-Xylulose5-phosphate  (default_compartment)

111. R46
   ribose-5-phosphate + Aminofructose 6-phosphate + eEC2211 <=> eEC2211 + Sedoheptulose7-phosphate + Iminoerythrose 4-phosphate  (default_compartment)

112. R48
   TPP + Sedoheptulose7-phosphate + eEC2211 <=> eEC2211 + ribose-5-phosphate + 2-(1,2-Dihydroxyethyl)-TPP  (default_compartment)

113. R216
   ATP + ribose-5-phosphate + eEC2761 <=> eEC2761 + AMP + PRPP  (default_compartment)

114. R233
   Ribose 1-phosphate + eEC5422 <=> eEC5422 + ribose-5-phosphate  (default_compartment)

115. R311
   ribose-5-phosphate + eEC5316 <=> eEC5316 + D-Ribulose5-phosphate  (default_compartment)

116. R86
   NADP + 6-Phospho-D-gluconate + eEC11144 <=> eEC11144 + NADPH + CO2 + H+ + D-Ribulose5-phosphate  (default_compartment)

117. R437
   D-Ribulose5-phosphate + eEC5131 <=> eEC5131 + D-Xylulose5-phosphate  (default_compartment)

118. R44
   D-fructose-6-phosphate + Glyceraldehyde3-phosphate + eEC2211 <=> eEC2211 + D-Xylulose5-phosphate + D-Erythrose4-phosphate  (default_compartment)

119. R45
   Glyceraldehyde3-phosphate + 6-O-phosphonato-beta-D-fructofuranose + eEC2211 <=> eEC2211 + D-Xylulose5-phosphate + D-Erythrose4-phosphate  (default_compartment)

120. R47
   TPP + D-Xylulose5-phosphate + eEC2211 <=> eEC2211 + Glyceraldehyde3-phosphate + 2-(1,2-Dihydroxyethyl)-TPP  (default_compartment)

121. R67
   Glyceraldehyde3-phosphate + Sedoheptulose7-phosphate + eEC2212 <=> eEC2212 + D-fructose-6-phosphate + D-Erythrose4-phosphate  (default_compartment)

122. R316
   ATP + D-fructose-6-phosphate + eEC27111 <=> eEC27111 + ADP + D-fructose-1,6-bisphosphate  (default_compartment)

123. R319
   UTP + D-fructose-6-phosphate + eEC27111 <=> eEC27111 + UDP + D-fructose-1,6-bisphosphate  (default_compartment)

124. R434
   H2O + D-fructose-1,6-bisphosphate + eEC31311 <=> eEC31311 + Phosphate + D-fructose-6-phosphate  (default_compartment)

125. R428
   D-glucose-6-phosphate + eEC5319 <=> eEC5319 + D-fructose-6-phosphate  (default_compartment)

126. R429
   6-O-phosphonato-alpha-D-glucopyranose + eEC5319 <=> eEC5319 + 6-O-phosphonato-beta-D-fructofuranose  (default_compartment)

127. R68
   Glyceraldehyde3-phosphate + Sedoheptulose7-phosphate + eEC2212 <=> eEC2212 + D-Erythrose4-phosphate + 6-O-phosphonato-beta-D-fructofuranose  (default_compartment)

128. R317
   ATP + 6-O-phosphonato-beta-D-fructofuranose + eEC27111 <=> eEC27111 + ADP + 1,6-di-O-phosphonato-beta-D-fructofuranose  (default_compartment)

129. R435
   H2O + 1,6-di-O-phosphonato-beta-D-fructofuranose + eEC31311 <=> eEC31311 + Phosphate + 6-O-phosphonato-beta-D-fructofuranose  (default_compartment)

130. R430
   beta-D-Glucose 6-phosphate + eEC5319 <=> eEC5319 + 6-O-phosphonato-beta-D-fructofuranose  (default_compartment)

131. R431
   6-O-phosphonato-alpha-D-glucopyranose + eEC5319 <=> eEC5319 + beta-D-Glucose 6-phosphate  (default_compartment)

132. R265
   NADP + beta-D-Glucose 6-phosphate + eEC11149 <=> eEC11149 + NADPH + H+ + 6-phospho-D-glucono-1-5-lactone  (default_compartment)

133. R264
   NADP + D-glucose-6-phosphate + eEC11149 <=> eEC11149 + NADPH + H+ + 6-phospho-D-glucono-1-5-lactone  (default_compartment)

134. R555
   H2O + Arbutin-6P + eEC32186 <=> eEC32186 + Quinol + beta-D-Glucose 6-phosphate  (default_compartment)

135. R556
   H2O + Salicin-6P + eEC32186 <=> eEC32186 + beta-D-Glucose 6-phosphate + Saligenin  (default_compartment)

136. R554
   H2O + cellobiose 6-phoshate + eEC32186 <=> eEC32186 + D-Glucose + D-glucose-6-phosphate  (default_compartment)

137. R624
   H2O + Glucose-1-phosphate + eEC31310 <=> eEC31310 + Phosphate + D-Glucose  (default_compartment)

138. R625
   H2O + Glucose-1-phosphate + eEC31310 <=> eEC31310 + Phosphate + ALPHA-D-GLUCOSE  (default_compartment)

139. R231
   Glucose-1-phosphate + eEC5422 <=> eEC5422 + D-glucose-6-phosphate  (default_compartment)

140. R232
   Glucose-1-phosphate + eEC5422 <=> eEC5422 + 6-O-phosphonato-alpha-D-glucopyranose  (default_compartment)

141. R234
   alpha-D-Hexose 1-phosphate + eEC5422 <=> eEC5422 + alpha-D-Hexose 6-phosphate  (default_compartment)

142. R436
   H2O + Sedoheptulose 1,7-bisphosphate + eEC31311 <=> eEC31311 + Phosphate + Sedoheptulose7-phosphate  (default_compartment)

143. R321
   ATP + Sedoheptulose7-phosphate + eEC27111 <=> eEC27111 + ADP + Sedoheptulose 1,7-bisphosphate  (default_compartment)

144. R324
   UTP + D-Tagatose 6-phosphate + eEC27111 <=> eEC27111 + UDP + D-Tagatose 1,6-biphosphate  (default_compartment)

145. R309
   2-Keto-3-deoxy-6-phosphogluconate + eEC41214 <=> eEC41214 + Pyruvate + Glyceraldehyde3-phosphate  (default_compartment)

146. R167
   H2O + L-Tryptophan + eEC41991 <=> eEC41991 + NH3 + Pyruvate + indol  (default_compartment)

147. R207
   NADP + L-Malate + eEC11140 <=> eEC11140 + NADPH + CO2 + Pyruvate + H+  (default_compartment)

148. R208
   Oxaloacetate + eEC11140 <=> eEC11140 + CO2 + Pyruvate  (default_compartment)

149. R310
   (2R)-2-hydroxy-4-oxopentanedioate + eEC41214 <=> eEC41214 + Pyruvate + Glyoxalate  (default_compartment)

150. R358
   CO2 + ALCTT + eEC2216 <=> eEC2216 + Pyruvate  (default_compartment)

151. R359
   CO2 + (2S)-2-hydroxy-2-methyl-3-oxobutanoate + eEC2216 <=> eEC2216 + Pyruvate  (default_compartment)

152. R362
   TPP + (2S)-2-hydroxy-2-methyl-3-oxobutanoate + eEC2216 <=> eEC2216 + Pyruvate + 2-Hydroxyethyl-ThPP  (default_compartment)

153. R364
   Pyruvate + 2-Oxobutyrate + eEC2216 <=> eEC2216 + CO2 + 2-Aceto-2-hydroxybutanoate  (default_compartment)

154. R55
   2-Aceto-2-hydroxybutanoate + eEC11186 <=> eEC11186 + (R)-3-Hydroxy-3-methyl-2-oxopentanoate  (default_compartment)

155. R54
   NADP + 2,3-Dihydroxy-3-methylvalerate + eEC11186 <=> eEC11186 + NADPH + H+ + (R)-3-Hydroxy-3-methyl-2-oxopentanoate  (default_compartment)

156. R51
   NADP + (2R)-2,3-dihydroxy-3-methylbutanoate + eEC11186 <=> eEC11186 + NADPH + H+ + (2S)-2-hydroxy-2-methyl-3-oxobutanoate  (default_compartment)

157. R56
   (2S)-2-hydroxy-2-methyl-3-oxobutanoate + eEC11186 <=> eEC11186 + 2-Oxo-3-hydroxyisovalerate  (default_compartment)

158. R53
   NADP + (2R)-2,3-dihydroxy-3-methylbutanoate + eEC11186 <=> eEC11186 + NADPH + H+ + 2-Oxo-3-hydroxyisovalerate  (default_compartment)

159. R52
   NADPH + H+ + ALCTT + eEC11186 <=> eEC11186 + NADP + 2,3-Dihydroxy-isovalerate  (default_compartment)

160. R162
   2,3-Dihydroxy-isovalerate + eEC4219 <=> eEC4219 + H2O + 3-Methyl-2-oxobutanoate  (default_compartment)

161. R163
   (2R)-2,3-dihydroxy-3-methylbutanoate + eEC4219 <=> eEC4219 + H2O + 3-Methyl-2-oxobutanoate  (default_compartment)

162. R242
   2-Oxoglutarate + L-Valine + eEC26142 <=> eEC26142 + L-Glutamate + 3-Methyl-2-oxobutanoate  (default_compartment)

163. R87
   2-Oxoglutarate + L-Aspartate + eEC2611 <=> eEC2611 + L-Glutamate + Oxaloacetate  (default_compartment)

164. R88
   2-Oxoglutarate + L-Phenylalanine + eEC2611 <=> eEC2611 + L-Glutamate + Phenylpyruvate  (default_compartment)

165. R89
   2-Oxoglutarate + L-Tyrosine + eEC2611 <=> eEC2611 + L-Glutamate + p-hydroxyphenylpyruvate  (default_compartment)

166. R90
   2-Oxoglutarate + L-Cysteine + eEC2611 <=> eEC2611 + L-Glutamate + Mercaptopyruvate  (default_compartment)

167. R92
   2-Oxoglutarate + L-Cysteate + eEC2611 <=> eEC2611 + L-Glutamate + 3-Sulfopyruvate  (default_compartment)

168. R93
   2-Oxoglutarate + 3-Sulfinoalanine + eEC2611 <=> eEC2611 + L-Glutamate + 3-Sulfinopyruvate  (default_compartment)

169. R94
   2-Oxoglutarate + (2S,4R)-2-amino-4-hydroxypentanedioate + eEC2611 <=> eEC2611 + L-Glutamate + (2R)-2-hydroxy-4-oxopentanedioate  (default_compartment)

170. R187
   ATP + NH3 + L-Glutamate + eEC6312 <=> eEC6312 + ADP + Phosphate + L-Glutamine  (default_compartment)

171. R238
   2-Oxoglutarate + phosphoserine + eEC26152 <=> eEC26152 + L-Glutamate + 3-Phosphonooxypyruvate  (default_compartment)

172. R239
   2-Oxoglutarate + 4-(Phosphonooxy)-threonine + eEC26152 <=> eEC26152 + L-Glutamate + 2-Oxo-3-hydroxy-4-phosphobutanoate  (default_compartment)

173. R241
   2-Oxoglutarate + L-Leucine + eEC26142 <=> eEC26142 + L-Glutamate + 4MOP  (default_compartment)

174. R243
   2-Oxoglutarate + L-Isoleucine + eEC26142 <=> eEC26142 + L-Glutamate + 3MOP  (default_compartment)

175. R407
   ATP + L-Glutamate + L-Cysteine + eEC6322 <=> eEC6322 + ADP + Phosphate + gamma-Glutamylcysteine  (default_compartment)

176. R366
   ATP + Glycine + gamma-Glutamylcysteine + eEC6323 <=> eEC6323 + ADP + Phosphate + GSH  (default_compartment)

177. R466
   H2O + S-(2-Hydroxyacyl)glutathione + eEC3126 <=> eEC3126 + GSH + 2-Hydroxy carboxylate  (default_compartment)

178. R467
   H2O + (R)-S-Lactoylglutathione + eEC3126 <=> eEC3126 + GSH + D-Lactate  (default_compartment)

179. R599
   NAD + D-Lactate + eEC11128 <=> eEC11128 + NADH + Pyruvate + H+  (default_compartment)

180. R376
   L-Serine + eEC43117 <=> eEC43117 + NH3 + Pyruvate  (default_compartment)

181. R379
   H2O + Dehydroalanine + eEC43117 <=> eEC43117 + NH3 + Pyruvate  (default_compartment)

182. R401
   NAD + L-Malate + eEC11138 <=> eEC11138 + NADH + CO2 + Pyruvate + H+  (default_compartment)

183. R402
   Oxaloacetate + eEC11138 <=> eEC11138 + CO2 + Pyruvate  (default_compartment)

184. R405
   L-Serine + eEC43119 <=> eEC43119 + NH3 + Pyruvate  (default_compartment)

185. R704
   ATP + Pyruvate + H2CO3 + hEC6411 <=> hEC6411 + ADP + Phosphate + Oxaloacetate  (default_compartment)

186. R578
   Oxaloacetate + Pretyrosine + eEC26157 <=> eEC26157 + L-Aspartate + Prephenate  (default_compartment)

187. R598
   L-Aspartate + eEC41111 <=> eEC41111 + CO2 + beta-Alanine  (default_compartment)

188. R380
   ATP + beta-Alanine + Pantoate + eEC6321 <=> eEC6321 + PPi + AMP + PAN  (default_compartment)

189. R575
   2-Oxoglutarate + Aromatic amino acid + eEC26157 <=> eEC26157 + L-Glutamate + Aromatic oxo acid  (default_compartment)

190. R576
   2-Oxoglutarate + L-Phenylalanine + eEC26157 <=> eEC26157 + L-Glutamate + Phenylpyruvate  (default_compartment)

191. R577
   2-Oxoglutarate + L-Tyrosine + eEC26157 <=> eEC26157 + L-Glutamate + p-hydroxyphenylpyruvate  (default_compartment)

192. R579
   L-Glutamate + 4-methylthio 2-oxobutyrate + eEC26157 <=> eEC26157 + 2-Oxoglutarate + L-Methionine  (default_compartment)

193. R91
   2-Oxoglutarate + L-Cysteine + eEC2611 <=> eEC2611 + 2-Aminoglutaric acid + Mercaptopyruvate  (default_compartment)

194. R464
   NAD + 2-Hydroxyglutarate + eEC11195 <=> eEC11195 + NADH + 2-Oxoglutarate + H+  (default_compartment)

195. R628
   2-Oxoglutarate + L-histidinol-phosphate + eEC2619 <=> eEC2619 + L-Glutamate + imidazole acetol-phosphate  (default_compartment)

196. R629
   2-Oxoglutarate + L-Phenylalanine + eEC2619 <=> eEC2619 + L-Glutamate + Phenylpyruvate  (default_compartment)

197. R630
   2-Oxoglutarate + L-Tyrosine + eEC2619 <=> eEC2619 + L-Glutamate + p-hydroxyphenylpyruvate  (default_compartment)

198. R700
   NADP + Isocitrate + eEC11142 <=> eEC11142 + NADPH + CO2 + 2-Oxoglutarate + H+  (default_compartment)

199. R701
   Oxalosuccinate + eEC11142 <=> eEC11142 + CO2 + 2-Oxoglutarate  (default_compartment)

200. R702
   NADP + Isocitrate + eEC11142 <=> eEC11142 + NADPH + H+ + Oxalosuccinate  (default_compartment)

201. R463
   NAD + 3-Phosphoglycerate + eEC11195 <=> eEC11195 + NADH + H+ + 3-Phosphonooxypyruvate  (default_compartment)

202. R570
   H2O + L-Methionine + trdox + eEC18414 <=> eEC18414 + trdrd + L-Methionine S-oxide  (default_compartment)

203. R581
   S-Adenosyl-L-methionine + Octanoyl-ACP + S-donor + eEC2818 <=> eEC2818 + L-Methionine + 5'-Deoxyadenosine + Lipoyl-ACP  (default_compartment)

204. R710
   NAD + L-Malate + hEC11137 <=> hEC11137 + NADH + Oxaloacetate + H+  (default_compartment)

205. R706
   L-Serine + hEC43117 <=> hEC43117 + NH3 + Pyruvate  (default_compartment)

206. R709
   H2O + Dehydroalanine + hEC43117 <=> hEC43117 + NH3 + Pyruvate  (default_compartment)

207. R707
   L-Serine + hEC43117 <=> hEC43117 + H2O + Dehydroalanine  (default_compartment)

208. R377
   L-Serine + eEC43117 <=> eEC43117 + H2O + Dehydroalanine  (default_compartment)

209. R378
   alpha-Amino acid + eEC43117 <=> eEC43117 + NH3 + 2-Oxo acid  (default_compartment)

210. R406
   alpha-Amino acid + eEC43119 <=> eEC43119 + NH3 + 2-Oxo acid  (default_compartment)

211. R708
   alpha-Amino acid + hEC43117 <=> hEC43117 + NH3 + 2-Oxo acid  (default_compartment)

212. R404
   L-Threonine + eEC43119 <=> eEC43119 + NH3 + 2-Oxobutyrate  (default_compartment)

213. R363
   2-Oxobutyrate + 2-Hydroxyethyl-ThPP + eEC2216 <=> eEC2216 + TPP + 2-Aceto-2-hydroxybutanoate  (default_compartment)

214. R164
   2,3-Dihydroxy-3-methylvalerate + eEC4219 <=> eEC4219 + H2O + 3MOP  (default_compartment)

215. R656
   H2O + 3-Methyl-2-oxobutanoate + 5-10-Methylenetetrahydrofolate + eEC21211 <=> eEC21211 + Tetrahydrofolate + 2-Dehydropantoate  (default_compartment)

216. R33
   NAD + Glycine + Tetrahydrofolate + eEC1814 <=> eEC1814 + NADH + CO2 + NH3 + H+ + 5-10-Methylenetetrahydrofolate  (default_compartment)

217. R77
   H2O + Glycine + 5-10-Methylenetetrahydrofolate + eEC2121 <=> eEC2121 + L-Serine + Tetrahydrofolate  (default_compartment)

218. R78
   L-Serine + H4MPT + eEC2121 <=> eEC2121 + H2O + Glycine + 5,10-Methylenetetrahydromethanopterin  (default_compartment)

219. R114
   Glycine + Lipoylprotein + eEC1442 <=> eEC1442 + CO2 + S-Aminomethyldihydrolipoylprotein  (default_compartment)

220. R244
   Tetrahydrofolate + S-Aminomethyldihydrolipoylprotein + eEC21210 <=> eEC21210 + NH3 + 5-10-Methylenetetrahydrofolate + Dihydrolipolprotein  (default_compartment)

221. R115
   NAD + Glycine + Tetrahydrofolate + eEC1442 <=> eEC1442 + NADH + CO2 + NH3 + H+ + 5-10-Methylenetetrahydrofolate  (default_compartment)

222. R245
   NAD + Glycine + Tetrahydrofolate + eEC21210 <=> eEC21210 + NADH + CO2 + NH3 + H+ + 5-10-Methylenetetrahydrofolate  (default_compartment)

223. R469
   5-10-Methylenetetrahydrofolate + dUMP + eEC21145 <=> eEC21145 + dTMP + Dihydrofolate  (default_compartment)

224. R246
   5-Formyltetrahydrofolate + eEC21210 <=> eEC21210 + H2O + 5-10-Methenyltetrahydrofolate  (default_compartment)

225. R30
   NAD + Dihydrolipolprotein + eEC1814 <=> eEC1814 + NADH + H+ + Lipoylprotein  (default_compartment)

226. R31
   NAD + Dihydrolipoamide-E + eEC1814 <=> eEC1814 + NADH + H+ + Enzyme N6-(lipoyl)lysine  (default_compartment)

227. R34
   NAD + Dihydrolipoamide + eEC1814 <=> eEC1814 + NADH + H+ + Lipoamide  (default_compartment)

228. R305
   10-Formyltetrahydrofolate + AICAR + eEC2123 <=> eEC2123 + Tetrahydrofolate + FAICAR  (default_compartment)

229. R328
   H2O + 10-Formyltetrahydrofolate + eEC35110 <=> eEC35110 + Formate + Tetrahydrofolate  (default_compartment)

230. R705
   Formate + NAD + hEC11719 <=> hEC11719 + H+ + CO2 + NADH  (default_compartment)

231. R306
   H2O + IMP + eEC2123 <=> eEC2123 + FAICAR  (default_compartment)

232. R657
   2-Dehydropantoate + eEC21211 <=> eEC21211 + Formaldehyde + 3-Methyl-2-oxobutanoate  (default_compartment)

233. R342
   Ribose 1-phosphate + eEC5427 <=> eEC5427 + ribose-5-phosphate  (default_compartment)

234. R343
   deoxyribose-1-phosphate + eEC5427 <=> eEC5427 + deoxyribose-5-phosphate  (default_compartment)

235. R462
   NADP + 6-Hydroxyhexanoate + eEC1112 <=> eEC1112 + NADPH + H+ + 6-Oxohexanoate  (default_compartment)

236. R520
   NAD + Retinol + eEC1111 <=> eEC1111 + NADH + H+ + Retinal  (default_compartment)

237. R521
   NAD + 5beta-Cholestane-3alpha,7alpha,26-triol + eEC1111 <=> eEC1111 + NADH + H+ + 3alpha,7alpha-Dihydroxy-5beta-cholestan-26-al  (default_compartment)

238. R522
   NAD + 3,4-Dihydroxyphenylethyleneglycol + eEC1111 <=> eEC1111 + NADH + H+ + 3,4-Dihydroxymandelaldehyde  (default_compartment)

239. R523
   NAD + trans-3-Chloro-2-propene-1-ol + eEC1111 <=> eEC1111 + NADH + H+ + 3-Chloroallyl aldehyde  (default_compartment)

240. R524
   NAD + cis-3-Chloro-2-propene-1-ol + eEC1111 <=> eEC1111 + NADH + H+ + cis-3-Chloroallyl aldehyde  (default_compartment)

241. R525
   NAD + 1-Naphthalenemethanol + eEC1111 <=> eEC1111 + NADH + H+ + 1-Naphthaldehyde  (default_compartment)

242. R526
   NAD + (2-Naphthyl)methanol + eEC1111 <=> eEC1111 + NADH + H+ + 2-Naphthaldehyde  (default_compartment)

243. R527
   NADH + H+ + Aldophosphamide + eEC1111 <=> eEC1111 + NAD + Alcophosphamide  (default_compartment)

244. R528
   NAD + 2-Phenyl-1,3-propanediol monocarbamate + eEC1111 <=> eEC1111 + NADH + H+ + 3-Carbamoyl-2-phenylpropionaldehyde  (default_compartment)

245. R529
   NAD + Choline + eEC1111 <=> eEC1111 + NADH + H+ + Betaine aldehyde  (default_compartment)

246. R441
   H2O + NAD + Betaine aldehyde + eEC1218 <=> eEC1218 + NADH + H+ + BET  (default_compartment)

247. R442
   H2O + NADP + Betaine aldehyde + eEC1218 <=> eEC1218 + NADPH + H+ + BET  (default_compartment)

248. R530
   NADP + Choline + eEC1111 <=> eEC1111 + NADPH + H+ + Betaine aldehyde  (default_compartment)

249. R531
   NAD + Alcohol + eEC1111 <=> eEC1111 + NADH + H+ + Ketone  (default_compartment)

250. R532
   NAD + Secondary alcohol + eEC1111 <=> eEC1111 + NADH + H+ + Ketone  (default_compartment)

251. R533
   NAD + 4-Hydroxy-5-phenyltetrahydro-1,3-oxazin-2-one + eEC1111 <=> eEC1111 + NADH + H+ + 5-Phenyl-1,3-oxazinane-2,4-dione  (default_compartment)

252. R534
   NADH + H+ + Chloral hydrate + eEC1111 <=> eEC1111 + H2O + NAD + Trichloroethanol  (default_compartment)

253. R42
   3-Phospho-D-erythronate + eEC42111 <=> eEC42111 + H2O + Phosphoenol-4-deoxy-3-tetrulosonate  (default_compartment)

254. R212
   ATP + Acetate + eEC6211 <=> eEC6211 + PPi + Acetyl adenylate  (default_compartment)

255. R213
   ATP + CoA + Propionate + eEC6211 <=> eEC6211 + PPi + AMP + Propionyl-CoA  (default_compartment)

256. R214
   CoA + Propionyladenylate + eEC6211 <=> eEC6211 + AMP + Propionyl-CoA  (default_compartment)

257. R215
   ATP + Propionate + eEC6211 <=> eEC6211 + PPi + Propionyladenylate  (default_compartment)

258. R412
   5-Methyltetrahydropteroyltri-L-glutamate + Selenohomocysteine + eEC21114 <=> eEC21114 + Tetrahydropteroyltri-L-glutamate + Selenomethionine  (default_compartment)

259. R126
   H2O + ATP + Selenomethionine + eEC2516 <=> eEC2516 + Phosphate + PPi + Se-Adenosylselenomethionine  (default_compartment)

260. R38
   ATP + CoA + Itaconate + eEC6215 <=> eEC6215 + ADP + Phosphate + Itaconyl-CoA  (default_compartment)

261. R340
   Succinate + Q + eEC1351 <=> eEC1351 + Fumarate + QH2  (default_compartment)

262. R79
   L-Malate + eEC4212 <=> eEC4212 + H2O + Fumarate  (default_compartment)

263. R98
   NAD + Acyl-[acyl-carrier protein] + eEC1319 <=> eEC1319 + NADH + H+ + trans-2,3-Dehydroacyl-[acyl-carrier protein]  (default_compartment)

264. R99
   NAD + Dodecanoyl-ACP + eEC1319 <=> eEC1319 + NADH + H+ + (2E)-Dodecenoyl-[acp]  (default_compartment)

265. R100
   NAD + Hexanoyl-ACP + eEC1319 <=> eEC1319 + NADH + H+ + (2E)-Hexenoyl-[acp]  (default_compartment)

266. R101
   NAD + Octanoyl-ACP + eEC1319 <=> eEC1319 + NADH + H+ + (2E)-Octenoyl-[acp]  (default_compartment)

267. R281
   (R)-3-Hydroxyoctanoyl-[acyl-carrier protein] + eEC42159 <=> eEC42159 + H2O + (2E)-Octenoyl-[acp]  (default_compartment)

268. R102
   NAD + Decanoyl-ACP + eEC1319 <=> eEC1319 + NADH + H+ + (2E)-Decenoyl-[acp]  (default_compartment)

269. R103
   NAD + Myristoyl-ACP + eEC1319 <=> eEC1319 + NADH + H+ + (2E)-Tetradecenoyl-[acp]  (default_compartment)

270. R104
   NAD + hexadecanoyl-acp + eEC1319 <=> eEC1319 + NADH + H+ + (2E)-Hexadecenoyl-[acp]  (default_compartment)

271. R105
   NAD + Butyryl-ACP + eEC1319 <=> eEC1319 + NADH + H+ + But-2-enoyl-[acyl-carrier protein]  (default_compartment)

272. R106
   H2O2 + eEC111121 <=> eEC111121 + H2O + O2  (default_compartment)

273. R107
   H2O2 + AH2 + eEC111121 <=> eEC111121 + H2O + A  (default_compartment)

274. R285
   S-Ribosylhomocysteine + eEC44121 <=> eEC44121 + Homocysteine + N-(3-Oxododecanoyl)homoserine lactone  (default_compartment)

275. R297
   NADP + Phosphate + L-Aspartate4-semialdehyde + eEC12111 <=> eEC12111 + NADPH + H+ + 4-Phospho-L-aspartate  (default_compartment)

276. R302
   ATP + Shikimate + eEC27171 <=> eEC27171 + ADP + 3-phosphoshikimate  (default_compartment)

277. R357
   H2O + 5-Methylthioadenosine + eEC32216 <=> eEC32216 + Adenine + 5-Methylthio-D-ribose  (default_compartment)

278. R367
   NADP + Hydracrylic acid + eEC111298 <=> eEC111298 + NADPH + H+ + 3-Oxopropanoate  (default_compartment)

279. R399
   NAD + Glycerate + eEC11160 <=> eEC11160 + NADH + H+ + Tartronate semialdehyde  (default_compartment)

280. R400
   NADP + Glycerate + eEC11160 <=> eEC11160 + NADPH + H+ + Tartronate semialdehyde  (default_compartment)

281. R478
   Putrescine + S-Adenosylmethioninamine + eEC25116 <=> eEC25116 + 5-Methylthioadenosine + Spermidine  (default_compartment)

282. R479
   Spermidine + S-Adenosylmethioninamine + eEC25116 <=> eEC25116 + 5-Methylthioadenosine + Spermine  (default_compartment)

283. R480
   S-Adenosylmethioninamine + Cadaverine + eEC25116 <=> eEC25116 + 5-Methylthioadenosine + Aminopropylcadaverine  (default_compartment)

284. R549
   H2O + O-Phospho-L-homoserine + eEC4231 <=> eEC4231 + Phosphate + L-Threonine  (default_compartment)

285. R550
   H2O + 4-(Phosphonooxy)-threonine + eEC4231 <=> eEC4231 + Phosphate + 4-Hydroxy-L-threonine  (default_compartment)

286. R595
   NAD + S-(Hydroxymethyl)glutathione + eEC111284 <=> eEC111284 + NADH + H+ + S-Formylglutathione  (default_compartment)

287. R596
   NADP + S-(Hydroxymethyl)glutathione + eEC111284 <=> eEC111284 + NADPH + H+ + S-Formylglutathione  (default_compartment)

288. R652
   ATP + GLCN + eEC27112 <=> eEC27112 + ADP + 6-Phospho-D-gluconate  (default_compartment)

289. R679
   NAD + L-Homoserine + eEC1113 <=> eEC1113 + NADH + H+ + L-Aspartate4-semialdehyde  (default_compartment)

290. R680
   NADP + L-Homoserine + eEC1113 <=> eEC1113 + NADPH + H+ + L-Aspartate4-semialdehyde  (default_compartment)